Cardiolipin Biosynthesis CL(a-13:0/i-19:0/i-19:0/i-21:0)[rac] (SMP0468510)

Organism: Homo sapiens
Category: Metabolite Pathway / Metabolic

Summary
Cardiolipin (CL) is an important component of the inner mitochondrial membrane where it constitutes about 20% of the total lipid composition. It is essential for the optimal function of numerous enzymes that are involved in mitochondrial energy metabolism (Wikipedia). Cardiolipin biosynthesis occurs mainly in the mitochondria, but there also exists an alternative synthesis route for CDP-diacylglycerol that takes place in the endoplasmic reticulum. This second route may supplement this pathway. All membrane-localized enzymes are coloured dark green in the image. First, dihydroxyacetone phosphate (or glycerone phosphate) from glycolysis is used by the cytosolic enzyme glycerol-3-phosphate dehydrogenase [NAD(+)] to synthesize sn-glycerol 3-phosphate. Second, the mitochondrial outer membrane enzyme glycerol-3-phosphate acyltransferase esterifies an acyl-group to the sn-1 position of sn-glycerol 3-phosphate to form 1-acyl-sn-glycerol 3-phosphate (lysophosphatidic acid or LPA). Third, the enzyme 1-acyl-sn-glycerol-3-phosphate acyltransferase converts LPA into phosphatidic acid (PA or 1,2-diacyl-sn-glycerol 3-phosphate) by esterifying an acyl-group to the sn-2 position of the glycerol backbone. PA is then transferred to the inner mitochondrial membrane to continue cardiolipin synthesis. Fourth, magnesium-dependent phosphatidate cytidylyltransferase catalyzes the conversion of PA into CDP-diacylglycerol. Fifth, CDP-diacylglycerol--glycerol-3-phosphate 3-phosphatidyltransferase synthesizes phosphatidylglycerophosphate (PGP). Sixth, phosphatidylglycerophosphatase and protein-tyrosine phosphatase dephosphorylates PGP to form phosphatidylglycerol (PG). Last, cardiolipin synthase catalyzes the synthesis of cardiolipin by transferring a phosphatidyl group from a second CDP-diacylglycerol to PG. It requires a divalent metal cation cofactor.

References
PMID 16678169, PMID 21173190, PMID 22409430, PMID 16460752, PMID 24549054, PMID 7772607, PMID 14702039, PMID 17974005